Generated by homology with MetaCyc database (JunGeng/Microbiota-D3): sucrose degradation IV (sucrose phosphorylase)
Organism: Ruminococcus sp. 5
3 reactions and 4 genes.

- ATP + beta-D-fructofuranose -> ADP + beta-D-fructofuranose 6-phosphate + H+ in the system. fructokinase;ATP:D-fructose 6-phosphotransferase;manno(fructo)kinase (EC 2.7.1.4), encoded by WP_008703480.1.
- D-glucose-6-phosphate <-> beta-D-fructofuranose 6-phosphate in the system. phosphohexose isomerase;phosphoglucose isomerase;glucose-6-phosphate isomerase;Glucose-6-phosphate isomerase;glucose 6-phosphate isomerase (EC 5.3.1.9), encoded by WP_008705267.1.
- alpha-D-glucopyranose 1-phosphate <-> D-glucose-6-phosphate in the system. phosphoglucomutase;alpha-phosphoglucomutase (EC 5.4.2.2), encoded by WP_008707777.1 or WP_020993812.1.